Transport in Paenibacillus polymyxa SC2
Subsystem of KBase model GCF_000164985.3, a genome-scale metabolic model of Paenibacillus polymyxa SC2. It holds 64 reactions and 115 genes.
The model file names no subsystems; reactions are grouped by the subsystem or pathway that their identifiers have in BiGG, VMH, KEGG or MetaCyc, so a group may be only a fragment of its pathway.

reaction | equation | compartment | EC | gene rule | PMID
L-methionine R-oxide transport via ABC system | H2O [cytosol] + ATP [cytosol] + L-methionine R-oxide [extracellular space] → ADP [cytosol] + Phosphate [cytosol] + H+ [cytosol] + L-methionine R-oxide [cytosol] | several | - | PPSC2_RS31125 and PPSC2_RS33475 and PPSC2_RS31760 and PPSC2_RS49220 and PPSC2_RS46810 and PPSC2_RS33480 and PPSC2_RS49225 | -
Lead (Pb+2) ABC transporter | H2O [cytosol] + ATP [cytosol] + Pb [cytosol] → ADP [cytosol] + Phosphate [cytosol] + H+ [cytosol] + Pb [extracellular space] | several | - | PPSC2_RS31055 and PPSC2_RS50200 and PPSC2_RS50210 | -
oligopeptide-transporting ATPase | H2O [cytosol] + ATP [cytosol] + L-alanylglycine [extracellular space] → ADP [cytosol] + Phosphate [cytosol] + H+ [cytosol] + L-alanylglycine [cytosol] | several | 3.6.3.23, 3.A.1.5.- | (PPSC2_RS41755 and PPSC2_RS33730 and PPSC2_RS45385 and PPSC2_RS30905 and PPSC2_RS54115 and PPSC2_RS39715) or (PPSC2_RS33710 and PPSC2_RS45390 and PPSC2_RS30915 and PPSC2_RS54125 and PPSC2_RS39705) or (PPSC2_RS30900 and PPSC2_RS39710 and PPSC2_RS54120 and PPSC2_RS53390 and PPSC2_RS47265) or (PPSC2_RS53340 and PPSC2_RS34440) or (PPSC2_RS53430 and PPSC2_RS45400 and PPSC2_RS41735 and PPSC2_RS33705 and PPSC2_RS30920 and PPSC2_RS39695 and PPSC2_RS54135) | -
Dipeptide transport via ABC system (ala-thr) | H2O [cytosol] + ATP [cytosol] + ala-L-Thr-L [extracellular space] → ADP [cytosol] + Phosphate [cytosol] + H+ [cytosol] + ala-L-Thr-L [cytosol] | several | 3.A.1.5.- | (PPSC2_RS41755 and PPSC2_RS33730 and PPSC2_RS45385 and PPSC2_RS30905 and PPSC2_RS54115 and PPSC2_RS39715) or (PPSC2_RS33710 and PPSC2_RS45390 and PPSC2_RS30915 and PPSC2_RS39705 and PPSC2_RS54125) or (PPSC2_RS30900 and PPSC2_RS39710 and PPSC2_RS54120 and PPSC2_RS53390 and PPSC2_RS47265) or (PPSC2_RS53340 and PPSC2_RS34440) or (PPSC2_RS53430 and PPSC2_RS45400 and PPSC2_RS41735 and PPSC2_RS33705 and PPSC2_RS30920 and PPSC2_RS39695 and PPSC2_RS54135) | -
phosphate ABC transporter permease protein | PPi [cytosol] + H+ [cytosol] → PPi [extracellular space] + H+ [extracellular space] | several | - | PPSC2_RS33160 | -
Dipeptide transport via ABC system (ala-glu) | H2O [cytosol] + ATP [cytosol] + ala-L-glu-L [extracellular space] → ADP [cytosol] + Phosphate [cytosol] + H+ [cytosol] + ala-L-glu-L [cytosol] | several | 3.A.1.5.- | (PPSC2_RS41755 and PPSC2_RS33730 and PPSC2_RS45385 and PPSC2_RS30905 and PPSC2_RS54115 and PPSC2_RS39715) or (PPSC2_RS33710 and PPSC2_RS45390 and PPSC2_RS30915 and PPSC2_RS54125 and PPSC2_RS39705) or (PPSC2_RS30900 and PPSC2_RS39710 and PPSC2_RS54120 and PPSC2_RS53390 and PPSC2_RS47265) or (PPSC2_RS53340 and PPSC2_RS34440) or (PPSC2_RS53430 and PPSC2_RS45400 and PPSC2_RS41735 and PPSC2_RS33705 and PPSC2_RS30920 and PPSC2_RS39695 and PPSC2_RS54135) | -
salicin transport via PEP:Pyr PTS | Phosphoenolpyruvate [cytosol] + Salicin [extracellular space] ⇌ Pyruvate [cytosol] + Salicin-6P [cytosol] | several | - | PPSC2_RS44360 and PPSC2_RS36625 and PPSC2_RS48350 and PPSC2_RS36355 and PPSC2_RS34150 and PPSC2_RS56295 and PPSC2_RS49460 and PPSC2_RS46655 and PPSC2_RS57945 and PPSC2_RS29285 and PPSC2_RS37215 and PPSC2_RS57950 and PPSC2_RS44855 and PPSC2_RS47590 and PPSC2_RS36350 and PPSC2_RS39280 and PPSC2_RS35410 and PPSC2_RS42465 and PPSC2_RS35400 and PPSC2_RS36510 and PPSC2_RS53345 and PPSC2_RS47585 and PPSC2_RS42540 | -
ATP phosphohydrolase (disaccharide-importing) | H2O [cytosol] + ATP [cytosol] + LACT [extracellular space] → ADP [cytosol] + Phosphate [cytosol] + H+ [cytosol] + LACT [cytosol] | several | 3.6.3.18 | PPSC2_RS32765 and PPSC2_RS32775 and PPSC2_RS32770 | -
Branched chain amino acid:H+ symporter (Leucine) | H+ [extracellular space] + L-Leucine [extracellular space] ⇌ H+ [cytosol] + L-Leucine [cytosol] | several | - | PPSC2_RS38140 | -
oligopeptide-transporting ATPase | H2O [cytosol] + ATP [cytosol] + Cys-Gly [extracellular space] → ADP [cytosol] + Phosphate [cytosol] + H+ [cytosol] + Cys-Gly [cytosol] | several | 3.6.3.23, 3.A.1.5.- | (PPSC2_RS41755 and PPSC2_RS33730 and PPSC2_RS45385 and PPSC2_RS30905 and PPSC2_RS54115 and PPSC2_RS39715) or (PPSC2_RS33710 and PPSC2_RS45390 and PPSC2_RS30915 and PPSC2_RS54125 and PPSC2_RS39705) or (PPSC2_RS30900 and PPSC2_RS39710 and PPSC2_RS54120 and PPSC2_RS53390 and PPSC2_RS47265) or (PPSC2_RS53340 and PPSC2_RS34440) or (PPSC2_RS53430 and PPSC2_RS45400 and PPSC2_RS41735 and PPSC2_RS33705 and PPSC2_RS30920 and PPSC2_RS39695 and PPSC2_RS54135) | -
Ammonia transport via diffusion | NH3 [extracellular space] ⇌ NH3 [cytosol] | several | - | PPSC2_RS37750 | -
oligopeptide-transporting ATPase | H2O [cytosol] + ATP [cytosol] + Gly-Met [extracellular space] → ADP [cytosol] + Phosphate [cytosol] + H+ [cytosol] + Gly-Met [cytosol] | several | 3.6.3.23, 3.A.1.5.- | (PPSC2_RS41755 and PPSC2_RS33730 and PPSC2_RS45385 and PPSC2_RS30905 and PPSC2_RS54115 and PPSC2_RS39715) or (PPSC2_RS33710 and PPSC2_RS45390 and PPSC2_RS30915 and PPSC2_RS54125 and PPSC2_RS39705) or (PPSC2_RS30900 and PPSC2_RS39710 and PPSC2_RS54120 and PPSC2_RS53390 and PPSC2_RS47265) or (PPSC2_RS53340 and PPSC2_RS34440) or (PPSC2_RS53430 and PPSC2_RS45400 and PPSC2_RS41735 and PPSC2_RS33705 and PPSC2_RS30920 and PPSC2_RS39695 and PPSC2_RS54135) | -
cytochrome oxidase bo3 (ubiquinol-8: 2.5 protons) | 0.5 O2 [cytosol] + 2.5 H+ [cytosol] + Ubiquinol-8 [cytosol] → H2O [cytosol] + 2.5 H+ [extracellular space] + Ubiquinone-8 [cytosol] | several | - | PPSC2_RS50240 or PPSC2_RS50230 or PPSC2_RS50225 or PPSC2_RS50235 or (PPSC2_RS50070 and PPSC2_RS50290 and PPSC2_RS50075 and PPSC2_RS50295) or PPSC2_RS49040 or (PPSC2_RS50280 and PPSC2_RS47540 and PPSC2_RS50285) | -
oligopeptide-transporting ATPase | H2O [cytosol] + ATP [cytosol] + ala-L-asp-L [extracellular space] → ADP [cytosol] + Phosphate [cytosol] + H+ [cytosol] + ala-L-asp-L [cytosol] | several | 3.6.3.23, 3.A.1.5.- | (PPSC2_RS41755 and PPSC2_RS33730 and PPSC2_RS45385 and PPSC2_RS30905 and PPSC2_RS54115 and PPSC2_RS39715) or (PPSC2_RS33710 and PPSC2_RS45390 and PPSC2_RS30915 and PPSC2_RS54125 and PPSC2_RS39705) or (PPSC2_RS30900 and PPSC2_RS39710 and PPSC2_RS54120 and PPSC2_RS53390 and PPSC2_RS47265) or (PPSC2_RS53340 and PPSC2_RS34440) or (PPSC2_RS53430 and PPSC2_RS45400 and PPSC2_RS41735 and PPSC2_RS33705 and PPSC2_RS30920 and PPSC2_RS39695 and PPSC2_RS54135) | -
Branched chain amino acid:H+ symporter (Isoleucine) | H+ [extracellular space] + L-Isoleucine [extracellular space] ⇌ H+ [cytosol] + L-Isoleucine [cytosol] | several | - | PPSC2_RS38140 | -
melibiose transport in via symport | H+ [extracellular space] + Melibiose [extracellular space] ⇌ H+ [cytosol] + Melibiose [cytosol] | several | - | PPSC2_RS44090 | -
Gly-Phe ABC transporters | H2O [cytosol] + ATP [cytosol] + Gly-Phe [extracellular space] → ADP [cytosol] + Phosphate [cytosol] + H+ [cytosol] + Gly-Phe [cytosol] | several | 3.A.1.5.- | (PPSC2_RS41755 and PPSC2_RS33730 and PPSC2_RS45385 and PPSC2_RS30905 and PPSC2_RS54115 and PPSC2_RS39715) or (PPSC2_RS33710 and PPSC2_RS45390 and PPSC2_RS30915 and PPSC2_RS39705 and PPSC2_RS54125) or (PPSC2_RS30900 and PPSC2_RS39710 and PPSC2_RS54120 and PPSC2_RS53390 and PPSC2_RS47265) or (PPSC2_RS53340 and PPSC2_RS34440) or (PPSC2_RS53430 and PPSC2_RS45400 and PPSC2_RS41735 and PPSC2_RS33705 and PPSC2_RS30920 and PPSC2_RS39695 and PPSC2_RS54135) | -
ferrichrome transport via ABC system | H2O [cytosol] + ATP [cytosol] + Ferrichrome [extracellular space] → ADP [cytosol] + Phosphate [cytosol] + H+ [cytosol] + Ferrichrome [cytosol] | several | - | PPSC2_RS50370 or (PPSC2_RS40360 and PPSC2_RS33110) or (PPSC2_RS33030 and PPSC2_RS33025) or PPSC2_RS33035 | -
Aspartate-H+ symport | L-Aspartate [extracellular space] + H+ [extracellular space] ⇌ L-Aspartate [cytosol] + H+ [cytosol] | several | - | PPSC2_RS30295 | -
Butyro-betaine ABC transport | H2O [cytosol] + ATP [cytosol] + Butyro-betaine [extracellular space] → ADP [cytosol] + Phosphate [cytosol] + H+ [cytosol] + Butyro-betaine [cytosol] | several | - | PPSC2_RS34945 | -
Gly-Cys ABC transporters | H2O [cytosol] + ATP [cytosol] + Gly-Cys [extracellular space] → ADP [cytosol] + Phosphate [cytosol] + H+ [cytosol] + Gly-Cys [cytosol] | several | 3.A.1.5.- | (PPSC2_RS41755 and PPSC2_RS33730 and PPSC2_RS45385 and PPSC2_RS30905 and PPSC2_RS54115 and PPSC2_RS39715) or (PPSC2_RS33710 and PPSC2_RS45390 and PPSC2_RS30915 and PPSC2_RS39705 and PPSC2_RS54125) or (PPSC2_RS30900 and PPSC2_RS39710 and PPSC2_RS54120 and PPSC2_RS53390 and PPSC2_RS47265) or (PPSC2_RS53340 and PPSC2_RS34440) or (PPSC2_RS53430 and PPSC2_RS45400 and PPSC2_RS41735 and PPSC2_RS33705 and PPSC2_RS30920 and PPSC2_RS39695 and PPSC2_RS54135) | -
Xanthine ion-coupled transport | H+ [extracellular space] + XAN [extracellular space] ⇌ H+ [cytosol] + XAN [cytosol] | several | 2.A.40.-.- | PPSC2_RS53435 | -
oligopeptide-transporting ATPase | H2O [cytosol] + ATP [cytosol] + Gly-Gln [extracellular space] → ADP [cytosol] + Phosphate [cytosol] + H+ [cytosol] + Gly-Gln [cytosol] | several | 3.6.3.23, 3.A.1.5.- | (PPSC2_RS41755 and PPSC2_RS33730 and PPSC2_RS45385 and PPSC2_RS30905 and PPSC2_RS54115 and PPSC2_RS39715) or (PPSC2_RS33710 and PPSC2_RS45390 and PPSC2_RS30915 and PPSC2_RS39705 and PPSC2_RS54125) or (PPSC2_RS30900 and PPSC2_RS39710 and PPSC2_RS54120 and PPSC2_RS53390 and PPSC2_RS47265) or (PPSC2_RS53340 and PPSC2_RS34440) or (PPSC2_RS53430 and PPSC2_RS45400 and PPSC2_RS41735 and PPSC2_RS33705 and PPSC2_RS30920 and PPSC2_RS39695 and PPSC2_RS54135) | -
iron (III) dicitrate transport via ABC system | H2O [cytosol] + ATP [cytosol] + 2 Citrate [extracellular space] + fe3 [extracellular space] → ADP [cytosol] + Phosphate [cytosol] + H+ [cytosol] + 2 Citrate [cytosol] + fe3 [cytosol] | several | - | PPSC2_RS33115 | -
ATP phosphohydrolase (vitamin B12-importing) | H2O [cytosol] + ATP [cytosol] + Vitamin B12r [extracellular space] → ADP [cytosol] + Phosphate [cytosol] + H+ [cytosol] + Vitamin B12r [cytosol] | several | 3.6.3.33 | PPSC2_RS35365 and PPSC2_RS35360 | -
Heme transport via ABC system | H2O [cytosol] + ATP [cytosol] + Heme [extracellular space] → ADP [cytosol] + Phosphate [cytosol] + Heme [cytosol] + H+ [cytosol] | several | - | PPSC2_RS33035 and PPSC2_RS33030 and PPSC2_RS33025 | -
monosaccharide-transporting ATPase | H2O [cytosol] + ATP [cytosol] + Thyminose [extracellular space] → ADP [cytosol] + Phosphate [cytosol] + H+ [cytosol] + Thyminose [cytosol] | several | 3.6.3.17 | PPSC2_RS42030 and PPSC2_RS43375 and PPSC2_RS42015 and PPSC2_RS43380 and PPSC2_RS42025 and PPSC2_RS42020 | -
Arsenate transporter | Arsenate [cytosol] → Arsenate [extracellular space] | several | - | PPSC2_RS50665 | -
Inorganic phosphate transporter | Phosphate [cytosol] + H+ [cytosol] → Phosphate [extracellular space] + H+ [extracellular space] | several | 2.A.20.-.- | PPSC2_RS33160 | -
Alanine-Sodium symporter | L-Alanine [extracellular space] + Na+ [extracellular space] ⇌ L-Alanine [cytosol] + Na+ [cytosol] | several | - | PPSC2_RS49455 | -
Gly-Try ABC transporters | H2O [cytosol] + ATP [cytosol] + Gly-Tyr [extracellular space] → ADP [cytosol] + Phosphate [cytosol] + H+ [cytosol] + Gly-Tyr [cytosol] | several | 3.A.1.5.- | (PPSC2_RS41755 and PPSC2_RS33730 and PPSC2_RS45385 and PPSC2_RS30905 and PPSC2_RS54115 and PPSC2_RS39715) or (PPSC2_RS33710 and PPSC2_RS45390 and PPSC2_RS30915 and PPSC2_RS54125 and PPSC2_RS39705) or (PPSC2_RS30900 and PPSC2_RS39710 and PPSC2_RS54120 and PPSC2_RS53390 and PPSC2_RS47265) or (PPSC2_RS53340 and PPSC2_RS34440) or (PPSC2_RS53430 and PPSC2_RS45400 and PPSC2_RS41735 and PPSC2_RS33705 and PPSC2_RS30920 and PPSC2_RS39695 and PPSC2_RS54135) | -
Proton sodium antiport | H+ [cytosol] + Na+ [extracellular space] ⇌ H+ [extracellular space] + Na+ [cytosol] | several | - | PPSC2_RS35995 or PPSC2_RS52785 or PPSC2_RS41845 or PPSC2_RS41845 | -
cobalt transport in/out via permease (no H+) | Co2+ [cytosol] ⇌ Co2+ [extracellular space] | several | - | PPSC2_RS33175 and PPSC2_RS35960 | -
arsenobetaine transport in via ABC system | H2O [cytosol] + ATP [cytosol] + ARSENOBETAINE [extracellular space] → ADP [cytosol] + Phosphate [cytosol] + H+ [cytosol] + ARSENOBETAINE [cytosol] | several | - | PPSC2_RS34945 | -
L-methionine S-oxide transport via ABC system | H2O [cytosol] + ATP [cytosol] + L-Methionine S-oxide [extracellular space] → ADP [cytosol] + Phosphate [cytosol] + H+ [cytosol] + L-Methionine S-oxide [cytosol] | several | - | PPSC2_RS31125 and PPSC2_RS33475 and PPSC2_RS31760 and PPSC2_RS49220 and PPSC2_RS46810 and PPSC2_RS33480 and PPSC2_RS49225 | -
oligopeptide-transporting ATPase | H2O [cytosol] + ATP [cytosol] + Ala-Leu [extracellular space] → ADP [cytosol] + Phosphate [cytosol] + H+ [cytosol] + Ala-Leu [cytosol] | several | 3.6.3.23, 3.A.1.5.- | (PPSC2_RS41755 and PPSC2_RS33730 and PPSC2_RS45385 and PPSC2_RS30905 and PPSC2_RS54115 and PPSC2_RS39715) or (PPSC2_RS33710 and PPSC2_RS45390 and PPSC2_RS30915 and PPSC2_RS54125 and PPSC2_RS39705) or (PPSC2_RS30900 and PPSC2_RS39710 and PPSC2_RS54120 and PPSC2_RS53390 and PPSC2_RS47265) or (PPSC2_RS53340 and PPSC2_RS34440) or (PPSC2_RS53430 and PPSC2_RS45400 and PPSC2_RS41735 and PPSC2_RS33705 and PPSC2_RS30920 and PPSC2_RS39695 and PPSC2_RS54135) | -
glucose/mannose:H+ permease | D-Glucose [extracellular space] + H+ [cytosol] + D-Mannose [cytosol] ⇌ D-Glucose [cytosol] + H+ [extracellular space] + D-Mannose [extracellular space] | several | - | PPSC2_RS38315 and PPSC2_RS40880 | -
oligopeptide-transporting ATPase | H2O [cytosol] + ATP [cytosol] + gly-asp-L [extracellular space] → ADP [cytosol] + Phosphate [cytosol] + H+ [cytosol] + gly-asp-L [cytosol] | several | 3.6.3.23 | (PPSC2_RS41755 and PPSC2_RS33730 and PPSC2_RS45385 and PPSC2_RS30905 and PPSC2_RS54115 and PPSC2_RS39715) or (PPSC2_RS33710 and PPSC2_RS45390 and PPSC2_RS30915 and PPSC2_RS39705 and PPSC2_RS54125) or (PPSC2_RS30900 and PPSC2_RS39710 and PPSC2_RS54120 and PPSC2_RS53390 and PPSC2_RS47265) or (PPSC2_RS53340 and PPSC2_RS34440) or (PPSC2_RS53430 and PPSC2_RS45400 and PPSC2_RS41735 and PPSC2_RS33705 and PPSC2_RS30920 and PPSC2_RS39695 and PPSC2_RS54135) | -
Fe(III)dicitrate-ABC transport | H2O [cytosol] + ATP [cytosol] + Fe(III)dicitrate [extracellular space] → ADP [cytosol] + Phosphate [cytosol] + H+ [cytosol] + Fe(III)dicitrate [cytosol] | several | 3.6.3.34, 7.2.2.r | PPSC2_RS33115 | -
nitrate transport in via proton symport | H+ [extracellular space] + Nitrate [extracellular space] ⇌ H+ [cytosol] + Nitrate [cytosol] | several | - | PPSC2_RS46690 and PPSC2_RS44475 | -
Hypoxanthine ion-coupled transport | H+ [extracellular space] + HYXN [extracellular space] ⇌ H+ [cytosol] + HYXN [cytosol] | several | - | PPSC2_RS32885 | -
Dipeptide transport via ABC system (gly-pro-L) | H2O [cytosol] + ATP [cytosol] + gly-pro-L [extracellular space] → ADP [cytosol] + Phosphate [cytosol] + H+ [cytosol] + gly-pro-L [cytosol] | several | 3.A.1.5.- | (PPSC2_RS41755 and PPSC2_RS33730 and PPSC2_RS45385 and PPSC2_RS30905 and PPSC2_RS54115 and PPSC2_RS39715) or (PPSC2_RS33710 and PPSC2_RS45390 and PPSC2_RS30915 and PPSC2_RS39705 and PPSC2_RS54125) or (PPSC2_RS30900 and PPSC2_RS39710 and PPSC2_RS54120 and PPSC2_RS53390 and PPSC2_RS47265) or (PPSC2_RS53340 and PPSC2_RS34440) or (PPSC2_RS53430 and PPSC2_RS45400 and PPSC2_RS41735 and PPSC2_RS33705 and PPSC2_RS30920 and PPSC2_RS39695 and PPSC2_RS54135) | -
sulfate transport in via proton symport | Sulfate [extracellular space] + H+ [extracellular space] ⇌ Sulfate [cytosol] + H+ [cytosol] | several | 2.A.53.-.- | PPSC2_RS52335 and PPSC2_RS47325 | -
D-ribose transport out via ABC system | H2O [cytosol] + ATP [cytosol] + D-Ribose [cytosol] → ADP [cytosol] + Phosphate [cytosol] + H+ [cytosol] + D-Ribose [extracellular space] | several | 3.A.1.2.- | PPSC2_RS42030 and PPSC2_RS43375 and PPSC2_RS42015 and PPSC2_RS43380 and PPSC2_RS42025 and PPSC2_RS42020 | -
Gly-Leu ABC transporters | H2O [cytosol] + ATP [cytosol] + Gly-Leu [extracellular space] → ADP [cytosol] + Phosphate [cytosol] + H+ [cytosol] + Gly-Leu [cytosol] | several | 3.A.1.5.- | (PPSC2_RS41755 and PPSC2_RS33730 and PPSC2_RS45385 and PPSC2_RS30905 and PPSC2_RS54115 and PPSC2_RS39715) or (PPSC2_RS33710 and PPSC2_RS45390 and PPSC2_RS30915 and PPSC2_RS39705 and PPSC2_RS54125) or (PPSC2_RS30900 and PPSC2_RS39710 and PPSC2_RS54120 and PPSC2_RS53390 and PPSC2_RS47265) or (PPSC2_RS53340 and PPSC2_RS34440) or (PPSC2_RS53430 and PPSC2_RS45400 and PPSC2_RS41735 and PPSC2_RS33705 and PPSC2_RS30920 and PPSC2_RS39695 and PPSC2_RS54135) | -
ABC-type manganese permease complex | H2O [cytosol] + ATP [cytosol] + Mn2+ [extracellular space] → ADP [cytosol] + Phosphate [cytosol] + Mn2+ [cytosol] + H+ [cytosol] | several | 3.6.3.35, 3.A.1.15.-, 7.2.2.c | PPSC2_RS35200 and PPSC2_RS35190 and PPSC2_RS35195 and PPSC2_RS35185 | -
O2 transport via diffusion | O2 [extracellular space] ⇌ O2 [cytosol] | several | - | - | -
Vitamin ABC transport | H2O [cytosol] + ATP [cytosol] + Vitamin B12 [extracellular space] → ADP [cytosol] + Phosphate [cytosol] + H+ [cytosol] + Vitamin B12 [cytosol] | several | - | PPSC2_RS35365 and PPSC2_RS35360 | -
Dipeptide transport via ABC system (gly-glu) | H2O [cytosol] + ATP [cytosol] + gly-glu-L [extracellular space] → ADP [cytosol] + Phosphate [cytosol] + H+ [cytosol] + gly-glu-L [cytosol] | several | - | (PPSC2_RS41755 and PPSC2_RS33730 and PPSC2_RS45385 and PPSC2_RS30905 and PPSC2_RS54115 and PPSC2_RS39715) or (PPSC2_RS33710 and PPSC2_RS45390 and PPSC2_RS30915 and PPSC2_RS54125 and PPSC2_RS39705) or (PPSC2_RS30900 and PPSC2_RS39710 and PPSC2_RS54120 and PPSC2_RS53390 and PPSC2_RS47265) or (PPSC2_RS53340 and PPSC2_RS34440) or (PPSC2_RS53430 and PPSC2_RS45400 and PPSC2_RS41735 and PPSC2_RS33705 and PPSC2_RS30920 and PPSC2_RS39695 and PPSC2_RS54135) | -
L-valine transport in via proton symport | H+ [extracellular space] + L-Valine [extracellular space] ⇌ H+ [cytosol] + L-Valine [cytosol] | several | - | PPSC2_RS38140 | -
oligopeptide-transporting ATPase | H2O [cytosol] + ATP [cytosol] + Ala-Gln [extracellular space] → ADP [cytosol] + Phosphate [cytosol] + H+ [cytosol] + Ala-Gln [cytosol] | several | 3.6.3.23, 3.A.1.5.- | (PPSC2_RS41755 and PPSC2_RS33730 and PPSC2_RS45385 and PPSC2_RS30905 and PPSC2_RS54115 and PPSC2_RS39715) or (PPSC2_RS33710 and PPSC2_RS45390 and PPSC2_RS30915 and PPSC2_RS39705 and PPSC2_RS54125) or (PPSC2_RS30900 and PPSC2_RS39710 and PPSC2_RS54120 and PPSC2_RS53390 and PPSC2_RS47265) or (PPSC2_RS53340 and PPSC2_RS34440) or (PPSC2_RS53430 and PPSC2_RS45400 and PPSC2_RS41735 and PPSC2_RS33705 and PPSC2_RS30920 and PPSC2_RS39695 and PPSC2_RS54135) | -
Uracil permease | H+ [extracellular space] + Uracil [extracellular space] ⇌ H+ [cytosol] + Uracil [cytosol] | several | 2.A.40.-.- | PPSC2_RS47860 | -
Dipeptide transport via ABC system (met-ala) | H2O [cytosol] + ATP [cytosol] + met-L-ala-L [extracellular space] → ADP [cytosol] + Phosphate [cytosol] + H+ [cytosol] + met-L-ala-L [cytosol] | several | 3.A.1.5.- | (PPSC2_RS41755 and PPSC2_RS33730 and PPSC2_RS45385 and PPSC2_RS30905 and PPSC2_RS54115 and PPSC2_RS39715) or (PPSC2_RS33710 and PPSC2_RS45390 and PPSC2_RS30915 and PPSC2_RS39705 and PPSC2_RS54125) or (PPSC2_RS30900 and PPSC2_RS39710 and PPSC2_RS54120 and PPSC2_RS53390 and PPSC2_RS47265) or (PPSC2_RS53340 and PPSC2_RS34440) or (PPSC2_RS53430 and PPSC2_RS45400 and PPSC2_RS41735 and PPSC2_RS33705 and PPSC2_RS30920 and PPSC2_RS39695 and PPSC2_RS54135) | -
Dipeptide transport via ABC system (gly-asn) | H2O [cytosol] + ATP [cytosol] + gly-asn-L [extracellular space] → ADP [cytosol] + Phosphate [cytosol] + H+ [cytosol] + gly-asn-L [cytosol] | several | 3.A.1.5.- | (PPSC2_RS41755 and PPSC2_RS33730 and PPSC2_RS45385 and PPSC2_RS30905 and PPSC2_RS54115 and PPSC2_RS39715) or (PPSC2_RS33710 and PPSC2_RS45390 and PPSC2_RS30915 and PPSC2_RS39705 and PPSC2_RS54125) or (PPSC2_RS30900 and PPSC2_RS39710 and PPSC2_RS54120 and PPSC2_RS53390 and PPSC2_RS47265) or (PPSC2_RS53340 and PPSC2_RS34440) or (PPSC2_RS53430 and PPSC2_RS45400 and PPSC2_RS41735 and PPSC2_RS33705 and PPSC2_RS30920 and PPSC2_RS39695 and PPSC2_RS54135) | -
oligopeptide-transporting ATPase | H2O [cytosol] + ATP [cytosol] + Ala-His [extracellular space] → ADP [cytosol] + Phosphate [cytosol] + H+ [cytosol] + Ala-His [cytosol] | several | 3.6.3.23, 3.A.1.5.- | (PPSC2_RS41755 and PPSC2_RS33730 and PPSC2_RS45385 and PPSC2_RS30905 and PPSC2_RS54115 and PPSC2_RS39715) or (PPSC2_RS33710 and PPSC2_RS45390 and PPSC2_RS30915 and PPSC2_RS39705 and PPSC2_RS54125) or (PPSC2_RS30900 and PPSC2_RS39710 and PPSC2_RS54120 and PPSC2_RS53390 and PPSC2_RS47265) or (PPSC2_RS53340 and PPSC2_RS34440) or (PPSC2_RS53430 and PPSC2_RS45400 and PPSC2_RS41735 and PPSC2_RS33705 and PPSC2_RS30920 and PPSC2_RS39695 and PPSC2_RS54135) | -
CO2 transporter via diffusion | CO2 [extracellular space] ⇌ CO2 [cytosol] | several | - | - | -
chlorideion transport out via diffusion | Cl- [extracellular space] → Cl- [cytosol] | several | - | - | -
transport of 4-hydroxybenzyl alcohol [extraorganism-cytosol](passive) | 4-Hydroxy-benzylalcohol [cytosol] → 4-Hydroxy-benzylalcohol [extracellular space] | several | - | - | -
Copper transport via ABC system | H2O [cytosol] + ATP [cytosol] + Cu2+ [extracellular space] → ADP [cytosol] + Phosphate [cytosol] + Cu2+ [cytosol] + H+ [cytosol] | several | - | PPSC2_RS50210 and PPSC2_RS50200 and PPSC2_RS31055 | -
Copper-transporting ATPase | H2O [cytosol] + ATP [cytosol] + Cu2+ [cytosol] → ADP [cytosol] + Phosphate [cytosol] + Cu2+ [extracellular space] + H+ [cytosol] | several | 3.6.3.-, 3.6.3.4, 3.A.3.-.- | PPSC2_RS31055 and PPSC2_RS50200 and PPSC2_RS50210 | -
Mg2+-importing ATPase | H2O [cytosol] + ATP [cytosol] + Mg [extracellular space] → ADP [cytosol] + Phosphate [cytosol] + H+ [cytosol] + Mg [cytosol] | several | 3.6.3.2, 7.2.2.m | - | -
magnesium transport in/out via permease (no H+) | Mg [cytosol] ⇌ Mg [extracellular space] | several | 1.A.35.-.- | PPSC2_RS33175 and PPSC2_RS35960 | -
EX_pro_L_e | L-Proline [cytosol] ⇌ L-Proline [extracellular space] | several | - | PPSC2_RS42215 | -
L-proline transport in via proton symport | H+ [extracellular space] + L-Proline [extracellular space] ⇌ H+ [cytosol] + L-Proline [cytosol] | several | - | PPSC2_RS42215 | -